# Cardiolipin Biosynthesis CL(16:0/18:0/22:5(7Z,10Z,13Z,16Z,19Z)/22:5(7Z,10Z,13Z,16Z,19Z)) (SMP0092614, PW093635)

Organism: Rattus norvegicus
Category: Metabolic

## Description
Cardiolipin (CL) is an important component of the inner mitochondrial membrane where it constitutes about 20% of the total lipid composition. It is essential for the optimal function of numerous enzymes that are involved in mitochondrial energy metabolism (Wikipedia). Cardiolipin biosynthesis occurs mainly in the mitochondria, but there also exists an alternative synthesis route for CDP-diacylglycerol that takes place in the endoplasmic reticulum. This second route may supplement this pathway. All membrane-localized enzymes are coloured dark green in the image. First, dihydroxyacetone phosphate (or glycerone phosphate) from glycolysis is used by the cytosolic enzyme glycerol-3-phosphate dehydrogenase [NAD(+)] to synthesize sn-glycerol 3-phosphate. Second, the mitochondrial outer membrane enzyme glycerol-3-phosphate acyltransferase esterifies an acyl-group to the sn-1 position of sn-glycerol 3-phosphate to form 1-acyl-sn-glycerol 3-phosphate (lysophosphatidic acid or LPA). Third, the enzyme 1-acyl-sn-glycerol-3-phosphate acyltransferase converts LPA into phosphatidic acid (PA or 1,2-diacyl-sn-glycerol 3-phosphate) by esterifying an acyl-group to the sn-2 position of the glycerol backbone. PA is then transferred to the inner mitochondrial membrane to continue cardiolipin synthesis. Fourth, magnesium-dependent phosphatidate cytidylyltransferase catalyzes the conversion of PA into CDP-diacylglycerol. Fifth, CDP-diacylglycerol--glycerol-3-phosphate 3-phosphatidyltransferase synthesizes phosphatidylglycerophosphate (PGP). Sixth, phosphatidylglycerophosphatase and protein-tyrosine phosphatase dephosphorylates PGP to form phosphatidylglycerol (PG). Last, cardiolipin synthase catalyzes the synthesis of cardiolipin by transferring a phosphatidyl group from a second CDP-diacylglycerol to PG. It requires a divalent metal cation cofactor.

## Proteins
Phosphatidate cytidylyltransferase (Cds2, G3V8W2); Phosphatidylglycerophosphatase and protein-tyrosine phosphatase 1 (Ptpmt1, G3V7B6); CDP-diacylglycerol--glycerol-3-phosphate 3-phosphatidyltransferase (Pgs1, D4A5W8); Cardiolipin synthase (CMP-forming) (Crls1, Q5U2V5); Glycerol-3-phosphate dehydrogenase [NAD(+)] (Gpd1l, D3ZAP9); Glycerol-3-phosphate acyltransferase 2, mitochondrial (Gpat2, D3ZI76); 1-acylglycerol-3-phosphate O-acyltransferase 1

## Metabolites
CDP-DG(16:0/18:0); CDP-DG(22:5(7Z,10Z,13Z,16Z,19Z)/22:5(7Z,10Z,13Z,16Z,19Z)); CL(16:0/18:0/22:5(7Z,10Z,13Z,16Z,19Z)/22:5(7Z,10Z,13Z,16Z,19Z)); Coenzyme A; Cytidine monophosphate; Cytidine triphosphate; Dihydroxyacetone phosphate; Glycerol 3-phosphate; Hydrogen Ion; LPA(16:0/0:0); NAD; NADH; PA(16:0/18:0); PG(16:0/18:0); PGP(16:0/18:0); Palmityl-CoA; Phosphate; Pyrophosphate; Stearoyl-CoA; Water

## Steps
1. NADH + Dihydroxyacetone phosphate + Hydrogen Ion => NAD + Glycerol 3-phosphate; enzyme: Glycerol-3-phosphate dehydrogenase [NAD(+)], cytoplasmic (Gpd1l)
2. Palmityl-CoA + Glycerol 3-phosphate => Coenzyme A + LPA(16:0/0:0); enzyme: Glycerol-3-phosphate acyltransferase 2, mitochondrial (Gpat2)
3. Stearoyl-CoA + LPA(16:0/0:0) => Coenzyme A + PA(16:0/18:0); enzyme: 1-acylglycerol-3-phosphate O-acyltransferase 1
4. Transport: PA(16:0/18:0) [Mitochondrial Outer Membrane] => PA(16:0/18:0) [Mitochondrial Inner Membrane]
5. Cytidine triphosphate + PA(16:0/18:0) => CDP-DG(16:0/18:0) + Pyrophosphate; enzyme: Phosphatidate cytidylyltransferase (Cds2); EC 2.7.7.41
6. CDP-DG(16:0/18:0) + Glycerol 3-phosphate => Cytidine monophosphate + PGP(16:0/18:0); enzyme: CDP-diacylglycerol--glycerol-3-phosphate 3-phosphatidyltransferase (Pgs1); EC 2.7.8.5
7. Water + PGP(16:0/18:0) => PG(16:0/18:0) + Phosphate; enzyme: Phosphatidylglycerophosphatase and protein-tyrosine phosphatase 1 (Ptpmt1)
8. PG(16:0/18:0) + CDP-DG(22:5(7Z,10Z,13Z,16Z,19Z)/22:5(7Z,10Z,13Z,16Z,19Z)) => Cytidine monophosphate + CL(16:0/18:0/22:5(7Z,10Z,13Z,16Z,19Z)/22:5(7Z,10Z,13Z,16Z,19Z)); enzyme: Cardiolipin synthase (CMP-forming) (Crls1)

## Linked pathways
Glycolysis via Dihydroxyacetone phosphate